modelGb1_bin16 (Angione-Lab/XTREAM-WP2-metabolic-modelling): genome-scale metabolic model of an organism or community that the file does not name
File modelGb1_bin16.xml in the GitHub repository Angione-Lab/XTREAM-WP2-metabolic-modelling.
Description: This model was built with CarveMe version 1.5.1

The model has 419 reactions, 376 metabolites and 53 genes. Metabolites by compartment: cytosol 278, extracellular space 73, periplasm 25.
The model file names no subsystems; reactions are grouped by the subsystem or pathway that their identifiers have in BiGG, VMH, KEGG or MetaCyc, so a group may be only a fragment of its pathway.

Subsystems (reactions, genes):
- Exchange and demand reactions: 73, 0
- Transport: 28, 1
- Cofactor and Prosthetic Group Biosynthesis: 24, 5
- Transport, extracellular: 20, 1
- Nucleotide Salvage Pathway: 17, 2
- Transport, Outer Membrane Porin: 13, 0
- Valine, leucine, and isoleucine metabolism: 13, 3
- Transport, Inner Membrane: 13, 1
- Arginine and proline metabolism: 12, 7
- Cell Envelope Biosynthesis: 12, 2
- Murein Recycling: 11, 1
- Alternate Carbon Metabolism: 11, 3
- Tyrosine, Tryptophan, and Phenylalanine Metabolism: 10, 4
- Citric Acid Cycle: 7, 5
- Histidine metabolism: 7, 2
- Glycolysis / Gluconeogenesis: 7, 3
- Purine and Pyrimidine Biosynthesis: 6, 3
- Cysteine Metabolism: 5, 1
- Amino acids and related molecules: 5, 2
- Inorganic Ion Transport and Metabolism: 5, 1
- Oxidative Phosphorylation: 4, 0
- Nucleotide Metabolism: 4, 1
- Reactions with no subsystem: 4, 0
- Sterol Biosynthesis: 4, 0
- Glutamate metabolism: 4, 4
- Pentose phosphate pathway: 4, 2
- Methionine Metabolism: 3, 2
- Alanine and Aspartate Metabolism: 3, 1
- Purine metabolism: 3, 1
- Energy Metabolism: 3, 3
- Folate Metabolism: 3, 1
- Transport of unknown mechanism: 3, 0
- Valine, leucine and isoleucine degradation: 3, 1
- Murein Biosynthesis: 3, 1
- Nucleotides and nucleic acids: 3, 0
- Amino Acid Metabolism: 3, 0
- Pyruvate metabolism: 2, 0
- Nitrogen metabolism: 2, 1
- Glycine, serine and threonine metabolism: 2, 1
- Vitamin B12 and protoheme metabolism: 2, 1
- Aromatic Compound degradation: 2, 0
- Glyoxylate and dicarboxylate metabolism: 2, 1
- Pyrimidine metabolism: 2, 0
- Lipids: 2, 0
- Iron uptake and metabolism: 2, 0
- Anaplerotic Reactions: 2, 1
- Gluconeogenesis: 2, 0
- 3PG transport: 1, 0
- Membrane Lipid Metabolism: 1, 1
- Ubiquinone Biosynthesis: 1, 0
- Urea cycle/amino group metabolism: 1, 1
- ROS Detoxification: 1, 1
- Secondary transporters: 1, 0
- Sulfite metabolism: 1, 1
- One carbon pool by folate: 1, 0
- Lysine degradation: 1, 0
- Membrane Metabolism: 1, 0
- Glycine and Serine Metabolism: 1, 0
- Lysine metabolism: 1, 1
- Putative Transporters: 1, 0
- Transport, Outer Membrane: 1, 0
- DGLU transport: 1, 0
- Glyoxylate Metabolism: 1, 1
- Other Amino Acid Metabolism: 1, 1
- Butanoate metabolism: 1, 0
- Carbohydrate Metabolism: 1, 0
- Cholesterol metabolism: 1, 0
- Fructose and mannose metabolism: 1, 0
- Carbohydrates and related molecules: 1, 0
- Fatty Acid Metabolism: 1, 0
- Terpenoid backbone biosynthesis: 1, 0
- Lipid Metabolism: 1, 1
- Oxidoreduction of electron transfer metabolites: 1, 0
- Other: 1, 0
- Glutathione metabolism: 1, 1
- Vitamin B6 metabolism: 1, 0
- Porphyrin and chlorophyll metabolism: 1, 0
- Glycolysis: 1, 0
- TCA cycle: 1, 1
- Pyruvate metabolism/TCA Reactions: 1, 0
- Propanoate metabolism: 1, 1
- Alternate Carbon and Nitrogen source, Amines and Polyamines Metabolism: 1, 0
- Phenylalanine, tyrosine and tryptophan biosynthesis: 1, 0
- Folate biosynthesis: 1, 0
- Thiamine metabolism: 1, 0
- Sulfur metabolism: 1, 0
- PEP-dependent transporter: 1, 0
- Amino sugar and nucleotide sugar metabolism: 1, 0
- UREA CYCLE: 1, 0
- Channel-type facilitator: 1, 0
- Biomass and maintenance functions: 1, 0

Biomass reaction Biomass reaction: 0.000223 10-Formyltetrahydrofolate + 0.513689 L-Alanine + 0.000223 S-Adenosyl-L-methionine + 0.295792 L-Arginine + 0.241055 L-Asparagine + 0.241055 L-Aspartate + 54.1248 ATP + 0.005205 Calcium + 0.005205 Chloride + 0.000576 Coenzyme A + 0.0001 Co2+ + 0.133508 CTP + 0.000709 Copper + 0.09158 L-Cysteine + 0.026166 DATP + 0.027017 DCTP + 0.027017 DGTP + 0.026166 DTTP + 0.000223 Flavin adenine dinucleotide oxidized + 0.006715 Fe2+ + 0.007808 Iron (Fe3+) + 0.26316 L-Glutamine + 0.26316 L-Glutamate + 0.612638 Glycine + 0.215096 GTP + 48.6015 H2O + 0.094738 L-Histidine + 0.290529 L-Isoleucine + 0.195193 Potassium + 0.450531 L-Leucine + 0.343161 L-Lysine + 0.153686 L-Methionine + 0.008675 Magnesium + 0.000223 5,10-Methylenetetrahydrofolate + 0.000691 Manganese + 0.0001 Menaquinol 8 + 0.001831 Nicotinamide adenine dinucleotide + 0.000447 Nicotinamide adenine dinucleotide phosphate + 0.185265 L-Phenylalanine + 0.221055 L-Proline + 0.000223 Pyridoxal 5'-phosphate + 0.000223 Riboflavin C17H20N4O6 + 0.215792 L-Serine + 0.004338 Sulfate + 0.000223 5,6,7,8-Tetrahydrofolate + 0.000223 Thiamine diphosphate + 0.253687 L-Threonine + 0.056843 L-Tryptophan + 0.137896 L-Tyrosine + 0.1 Undecaprenyl-diphospho-N-acetylmuramoyl-(N-acetylglucosamine)-L-ala-D-glu-meso-2,6-diaminopimeloyl-D-ala-D-ala + 0.144104 UTP + 0.423162 L-Valine + 0.000341 Zinc => 53.95 ADP + 53.95 H+ + 53.9457 Phosphate + 0.773903 Diphosphate